Pathway: Valine, leucine and isoleucine biosynthesis - Dickeya fangzhongdai ND14b
KEGG pathway ced00290
Organism: Dickeya fangzhongdai ND14b (Prokaryotes > Bacteria > Enterobacteria > Dickeya)
The steps and any description are KEGG's general ones. This genome's genes are matched to them by orthology.
Class: Metabolism > Amino acid metabolism

Valine/isoleucine biosynthesis, pyruvate => valine / 2-oxobutanoate => isoleucine (module M00019, complete in this genome)
Step 1: Pyruvate => (S)-2-Acetolactate. (S)-2-Acetolactate + CO2 <=> 2 Pyruvate (R00226, EC 2.2.1.6). Catalysed by acetolactate synthase I/II/III large subunit: LH89_08970, LH89_13755, LH89_15930, LH89_16000; acetolactate synthase I/III small subunit: LH89_15925, ilvH (LH89_16005); acetolactate synthase II small subunit: ilvM (LH89_13760).
Step 2: (S)-2-Acetolactate <=> 3-Hydroxy-3-methyl-2-oxobutanoic acid (R05071, EC 1.1.1.86). Catalysed by ketol-acid reductoisomerase: LH89_13795.
Step 3: 3-Hydroxy-3-methyl-2-oxobutanoic acid <=> (R)-2,3-Dihydroxy-3-methylbutanoate. (R)-2,3-Dihydroxy-3-methylbutanoate + NADP+ <=> 3-Hydroxy-3-methyl-2-oxobutanoic acid + NADPH + H+ (R04440, EC 1.1.1.86). Catalysed by ketol-acid reductoisomerase: LH89_13795.
Alternative to steps 2-3: (S)-2-Acetolactate => (R)-2,3-Dihydroxy-3-methylbutanoate. (R)-2,3-Dihydroxy-3-methylbutanoate + NADP+ <=> (S)-2-Acetolactate + NADPH + H+ (R04439, EC 1.1.1.86). Catalysed by ketol-acid reductoisomerase: LH89_13795.
Step 4: (R)-2,3-Dihydroxy-3-methylbutanoate => 3-Methyl-2-oxobutanoic acid. (R)-2,3-Dihydroxy-3-methylbutanoate <=> 3-Methyl-2-oxobutanoic acid + H2O (R04441, EC 4.2.1.9). Catalysed by dihydroxy-acid dehydratase: LH89_13770.
Step 5: 3-Methyl-2-oxobutanoic acid => L-Valine. L-Valine + 2-Oxoglutarate <=> 3-Methyl-2-oxobutanoic acid + L-Glutamate (R01214, EC 2.6.1.42). Catalysed by branched-chain amino acid aminotransferase: LH89_00385, LH89_13765.
Step 6: New starting compound: 2-Oxobutanoate => (S)-2-Aceto-2-hydroxybutanoate. Pyruvate + 2-Oxobutanoate <=> (S)-2-Aceto-2-hydroxybutanoate + CO2 (R08648, EC 2.2.1.6). Catalysed by acetolactate synthase I/II/III large subunit: LH89_08970, LH89_13755, LH89_15930, LH89_16000; acetolactate synthase I/III small subunit: LH89_15925, ilvH; acetolactate synthase II small subunit: ilvM.
Step 7: (S)-2-Aceto-2-hydroxybutanoate <=> (R)-3-Hydroxy-3-methyl-2-oxopentanoate (R05069, EC 1.1.1.86). Catalysed by ketol-acid reductoisomerase: LH89_13795.
Step 8: (R)-3-Hydroxy-3-methyl-2-oxopentanoate <=> (R)-2,3-Dihydroxy-3-methylpentanoate. (R)-2,3-Dihydroxy-3-methylpentanoate + NADP+ <=> (R)-3-Hydroxy-3-methyl-2-oxopentanoate + NADPH + H+ (R05068, EC 1.1.1.86). Catalysed by ketol-acid reductoisomerase: LH89_13795.
Step 9: (R)-2,3-Dihydroxy-3-methylpentanoate => (S)-3-Methyl-2-oxopentanoic acid. (R)-2,3-Dihydroxy-3-methylpentanoate <=> (S)-3-Methyl-2-oxopentanoic acid + H2O (R05070, EC 4.2.1.9). Catalysed by dihydroxy-acid dehydratase: LH89_13770.
Step 10: (S)-3-Methyl-2-oxopentanoic acid => L-Isoleucine. L-Isoleucine + 2-Oxoglutarate <=> (S)-3-Methyl-2-oxopentanoic acid + L-Glutamate (R02199, EC 2.6.1.42). Catalysed by branched-chain amino acid aminotransferase: LH89_00385, LH89_13765.

Leucine biosynthesis, 2-oxoisovalerate => 2-oxoisocaproate (module M00432, complete in this genome)
Step 1: 3-Methyl-2-oxobutanoic acid + Acetyl-CoA => alpha-Isopropylmalate. alpha-Isopropylmalate + CoA <=> Acetyl-CoA + 3-Methyl-2-oxobutanoic acid + H2O (R01213, EC 2.3.3.13). Catalysed by 2-isopropylmalate synthase: LH89_15990.
Step 2: alpha-Isopropylmalate <=> (2R,3S)-3-Isopropylmalate. alpha-Isopropylmalate <=> 2-Isopropylmaleate + H2O (R03968, EC 4.2.1.33). Catalysed by 3-isopropylmalate/(R)-2-methylmalate dehydratase large subunit: LH89_15980; 3-isopropylmalate/(R)-2-methylmalate dehydratase small subunit: leuD (LH89_15975). Then: (2R,3S)-3-Isopropylmalate <=> 2-Isopropylmaleate + H2O (R04001, EC 4.2.1.33). Catalysed by 3-isopropylmalate/(R)-2-methylmalate dehydratase large subunit: LH89_15980; 3-isopropylmalate/(R)-2-methylmalate dehydratase small subunit: leuD.
Step 3: (2R,3S)-3-Isopropylmalate => 4-Methyl-2-oxopentanoate. (2R,3S)-3-Isopropylmalate + NAD+ <=> (2S)-2-Isopropyl-3-oxosuccinate + NADH + H+ (R04426, EC 1.1.1.85). Catalysed by 3-isopropylmalate dehydrogenase: LH89_15985. Then: 4-Methyl-2-oxopentanoate + CO2 <=> (2S)-2-Isopropyl-3-oxosuccinate (R01652). Non-enzymatic.

Isoleucine biosynthesis, pyruvate => 2-oxobutanoate (module M00535, partly present)
Step 1: Pyruvate => (R)-2-Methylmalate. Reaction R07399. No gene is listed for this step.
Step 2: (R)-2-Methylmalate => 2-Methylmaleate. (R)-2-Methylmalate <=> 2-Methylmaleate + H2O (R03896, EC 4.2.1.35). Catalysed by 3-isopropylmalate/(R)-2-methylmalate dehydratase large subunit: LH89_15980; 3-isopropylmalate/(R)-2-methylmalate dehydratase small subunit: leuD.
Step 3: 2-Methylmaleate => D-erythro-3-Methylmalate. 2-Methylmaleate + H2O <=> D-erythro-3-Methylmalate (R03898, EC 4.2.1.35). Catalysed by 3-isopropylmalate/(R)-2-methylmalate dehydratase large subunit: LH89_15980; 3-isopropylmalate/(R)-2-methylmalate dehydratase small subunit: leuD.
Step 4: D-erythro-3-Methylmalate => 2-Oxobutanoate. 2-Oxobutanoate + CO2 + NADH + H+ <=> D-erythro-3-Methylmalate + NAD+ (R00994, EC 1.1.1.85). Catalysed by 3-isopropylmalate dehydrogenase: LH89_15985.

Further reactions
L-Threonine => 2-Oxobutanoate. L-Threonine <=> 2-Oxobutanoate + Ammonia (R00996, EC 4.3.1.19). Catalysed by threonine dehydratase: LH89_13775.
3-Methyl-2-oxobutanoic acid <=> L-Valine. L-Valine + Pyruvate <=> 3-Methyl-2-oxobutanoic acid + L-Alanine (R01215, EC 2.6.1.66). Catalysed by valine--pyruvate aminotransferase: avtA (LH89_12035); alanine-synthesizing transaminase: LH89_19760.
L-Leucine <=> 4-Methyl-2-oxopentanoate. L-Leucine + 2-Oxoglutarate <=> 4-Methyl-2-oxopentanoate + L-Glutamate (R01090, EC 2.6.1.42). Catalysed by branched-chain amino acid aminotransferase: LH89_00385, LH89_13765.

Compounds on the reference map, across all species
Pyruvate; Acetyl-CoA; 2-Oxobutanoate; L-Leucine; 3-Methyl-2-oxobutanoic acid; L-Valine; L-Threonine; 4-Methyl-2-oxopentanoate; L-Isoleucine; (S)-3-Methyl-2-oxopentanoic acid; 2-Methylmaleate; alpha-Isopropylmalate; (R)-2-Methylmalate; 2-Isopropylmaleate; 3-Hydroxy-3-methyl-2-oxobutanoic acid; (2S)-2-Isopropyl-3-oxosuccinate; (R)-2,3-Dihydroxy-3-methylbutanoate; (2R,3S)-3-Isopropylmalate; (S)-2-Aceto-2-hydroxybutanoate; (R)-2,3-Dihydroxy-3-methylpentanoate; (S)-2-Acetolactate; D-erythro-3-Methylmalate; (R)-3-Hydroxy-3-methyl-2-oxopentanoate

Modules complete in this genome
Valine/isoleucine biosynthesis, pyruvate => valine / 2-oxobutanoate => isoleucine (M00019)
Isoleucine biosynthesis, threonine => 2-oxobutanoate => isoleucine (M00570)
Leucine biosynthesis, 2-oxoisovalerate => 2-oxoisocaproate (M00432)

Related pathways
Glycine, serine and threonine metabolism; Valine, leucine and isoleucine degradation; Pyruvate metabolism
